A KEGG organism pathway
Organism: Thiohalobacter sp. COW1 (Prokaryotes > Bacteria > other Gammaproteobacteria > Thiohalobacter)
Projected from a reference pathway through KEGG orthologs, so not all of it need apply to this organism.
Only part of this genome's gene assignments is listed here. (part 1 of 2)

## Reaction sequence 1
(1) Pyruvate <=> (S)-2-Acetolactate. (S)-2-Acetolactate + CO2 <=> 2 Pyruvate (R00226, EC 2.2.1.6). Catalysed by acetolactate synthase I/II/III large subunit: TspCOW1_19930, ilvB (TspCOW1_23690), ilvI (TspCOW1_32110); acetolactate synthase I/III small subunit: ilvH (TspCOW1_32120).
(2) (S)-2-Acetolactate <=> 3-Hydroxy-3-methyl-2-oxobutanoic acid (R05071, EC 1.1.1.86). Catalysed by ketol-acid reductoisomerase: ilvC (TspCOW1_32130).
(3) 3-Hydroxy-3-methyl-2-oxobutanoic acid <=> (R)-2,3-Dihydroxy-3-methylbutanoate. (R)-2,3-Dihydroxy-3-methylbutanoate + NADP+ <=> 3-Hydroxy-3-methyl-2-oxobutanoic acid + NADPH + H+ (R04440, EC 1.1.1.86). Catalysed by ketol-acid reductoisomerase: ilvC.
Alternative to steps 2-3: (S)-2-Acetolactate => (R)-2,3-Dihydroxy-3-methylbutanoate. (R)-2,3-Dihydroxy-3-methylbutanoate + NADP+ <=> (S)-2-Acetolactate + NADPH + H+ (R04439, EC 1.1.1.86). Catalysed by ketol-acid reductoisomerase: ilvC.
(4) (R)-2,3-Dihydroxy-3-methylbutanoate <=> 3-Methyl-2-oxobutanoic acid. (R)-2,3-Dihydroxy-3-methylbutanoate <=> 3-Methyl-2-oxobutanoic acid + H2O (R04441, EC 4.2.1.9). Catalysed by dihydroxy-acid dehydratase: ilvD (TspCOW1_18480).
(5) 3-Methyl-2-oxobutanoic acid <=> L-Valine. L-Valine + 2-Oxoglutarate <=> 3-Methyl-2-oxobutanoic acid + L-Glutamate (R01214, EC 2.6.1.42). Catalysed by branched-chain amino acid aminotransferase: ilvE (TspCOW1_20820).
(6) New starting compound: 2-Oxobutanoate <=> (S)-2-Aceto-2-hydroxybutanoate. Pyruvate + 2-Oxobutanoate <=> (S)-2-Aceto-2-hydroxybutanoate + CO2 (R08648, EC 2.2.1.6). Catalysed by acetolactate synthase I/II/III large subunit: TspCOW1_19930, ilvB, ilvI; acetolactate synthase I/III small subunit: ilvH.
(7) (S)-2-Aceto-2-hydroxybutanoate <=> (R)-3-Hydroxy-3-methyl-2-oxopentanoate (R05069, EC 1.1.1.86). Catalysed by ketol-acid reductoisomerase: ilvC.
(8) (R)-3-Hydroxy-3-methyl-2-oxopentanoate <=> (R)-2,3-Dihydroxy-3-methylpentanoate. (R)-2,3-Dihydroxy-3-methylpentanoate + NADP+ <=> (R)-3-Hydroxy-3-methyl-2-oxopentanoate + NADPH + H+ (R05068, EC 1.1.1.86). Catalysed by ketol-acid reductoisomerase: ilvC.
(9) (R)-2,3-Dihydroxy-3-methylpentanoate <=> (S)-3-Methyl-2-oxopentanoic acid. (R)-2,3-Dihydroxy-3-methylpentanoate <=> (S)-3-Methyl-2-oxopentanoic acid + H2O (R05070, EC 4.2.1.9). Catalysed by dihydroxy-acid dehydratase: ilvD.
(10) (S)-3-Methyl-2-oxopentanoic acid <=> L-Isoleucine. L-Isoleucine + 2-Oxoglutarate <=> (S)-3-Methyl-2-oxopentanoic acid + L-Glutamate (R02199, EC 2.6.1.42). Catalysed by branched-chain amino acid aminotransferase: ilvE.

## Reaction sequence 2
(1) 5-Phospho-alpha-D-ribose 1-diphosphate <=> 1-(5-Phospho-D-ribosyl)-ATP. 1-(5-Phospho-D-ribosyl)-ATP + Diphosphate <=> ATP + 5-Phospho-alpha-D-ribose 1-diphosphate (R01071, EC 2.4.2.17). Catalysed by ATP phosphoribosyltransferase: hisG (TspCOW1_16230); ATP phosphoribosyltransferase regulatory subunit: hisZ (TspCOW1_33160).
(2) 1-(5-Phospho-D-ribosyl)-ATP <=> Phosphoribosyl-AMP. 1-(5-Phospho-D-ribosyl)-ATP + H2O <=> Phosphoribosyl-AMP + Diphosphate (R04035, EC 3.6.1.31). Catalysed by phosphoribosyl-ATP pyrophosphohydrolase: hisE (TspCOW1_23600).
(3) Phosphoribosyl-AMP <=> 5-(5-Phospho-D-ribosylaminoformimino)-1-(5-phosphoribosyl)-imidazole-4-carboxamide. Phosphoribosyl-AMP + H2O <=> 5-(5-Phospho-D-ribosylaminoformimino)-1-(5-phosphoribosyl)-imidazole-4-carboxamide (R04037, EC 3.5.4.19). Catalysed by phosphoribosyl-AMP cyclohydrolase: hisI (TspCOW1_23590).
(4) 5-(5-Phospho-D-ribosylaminoformimino)-1-(5-phosphoribosyl)-imidazole-4-carboxamide <=> N-(5'-Phospho-D-1'-ribulosylformimino)-5-amino-1-(5''-phospho-D-ribosyl)-4-imidazolecarboxamide (R04640, EC 5.3.1.16). Catalysed by phosphoribosylformimino-5-aminoimidazole carboxamide ribotide isomerase: hisA (TspCOW1_23570).
(5) N-(5'-Phospho-D-1'-ribulosylformimino)-5-amino-1-(5''-phospho-D-ribosyl)-4-imidazolecarboxamide <=> D-erythro-1-(Imidazol-4-yl)glycerol 3-phosphate. N-(5'-Phospho-D-1'-ribulosylformimino)-5-amino-1-(5''-phospho-D-ribosyl)-4-imidazolecarboxamide + L-Glutamine <=> D-erythro-1-(Imidazol-4-yl)glycerol 3-phosphate + 1-(5'-Phosphoribosyl)-5-amino-4-imidazolecarboxamide + L-Glutamate (R04558, EC 4.3.2.10). Catalysed by imidazole glycerol-phosphate synthase subunit HisF: hisF (TspCOW1_23580); imidazole glycerol-phosphate synthase subunit HisH: hisH1 (TspCOW1_23560).
(6) D-erythro-1-(Imidazol-4-yl)glycerol 3-phosphate <=> 3-(Imidazol-4-yl)-2-oxopropyl phosphate. D-erythro-1-(Imidazol-4-yl)glycerol 3-phosphate <=> 3-(Imidazol-4-yl)-2-oxopropyl phosphate + H2O (R03457, EC 4.2.1.19). Catalysed by imidazoleglycerol-phosphate dehydratase: hisB (TspCOW1_23550).
(7) 3-(Imidazol-4-yl)-2-oxopropyl phosphate <=> L-Histidinol phosphate. L-Histidinol phosphate + 2-Oxoglutarate <=> 3-(Imidazol-4-yl)-2-oxopropyl phosphate + L-Glutamate (R03243, EC 2.6.1.9). Catalysed by histidinol-phosphate aminotransferase: hisC2 (TspCOW1_04600), hisC1 (TspCOW1_16210).
(8) L-Histidinol phosphate <=> L-Histidinol. L-Histidinol phosphate + H2O <=> L-Histidinol + Orthophosphate (R03013, EC 3.1.3.15). Catalysed by histidinol-phosphatase: TspCOW1_30460.
(9) L-Histidinol <=> L-Histidinal. L-Histidinol + NAD+ <=> L-Histidinal + NADH + H+ (R03012, EC 1.1.1.23). Catalysed by histidinol dehydrogenase: hisD (TspCOW1_16220).
(10) L-Histidinal <=> L-Histidine. L-Histidinal + H2O + NAD+ <=> L-Histidine + NADH + H+ (R01163, EC 1.1.1.23). Catalysed by histidinol dehydrogenase: hisD.

## Reaction sequence 3 (genes listed for only part of it)
(1) L-Glutamate <=> L-Glutamyl-tRNA(Glu). tRNA(Glu) + L-Glutamate + ATP <=> L-Glutamyl-tRNA(Glu) + Diphosphate + AMP (R05578, EC 6.1.1.17). Catalysed by glutamyl-tRNA synthetase: gltX (TspCOW1_04030).
(2) L-Glutamyl-tRNA(Glu) <=> (S)-4-Amino-5-oxopentanoate. L-Glutamyl-tRNA(Glu) + NADPH + H+ <=> (S)-4-Amino-5-oxopentanoate + tRNA(Glu) + NADP+ (R04109, EC 1.2.1.70). Catalysed by glutamyl-tRNA reductase: hemA (TspCOW1_29580).
(3) (S)-4-Amino-5-oxopentanoate <=> 5-Aminolevulinate. 5-Aminolevulinate <=> (S)-4-Amino-5-oxopentanoate (R02272, EC 5.4.3.8). Catalysed by glutamate-1-semialdehyde 2,1-aminomutase: hemL (TspCOW1_19230).
(4) 5-Aminolevulinate <=> Porphobilinogen. 2 5-Aminolevulinate <=> Porphobilinogen + 2 H2O (R00036, EC 4.2.1.24). Catalysed by porphobilinogen synthase: hemB (TspCOW1_24710).
(5) Porphobilinogen <=> Hydroxymethylbilane. 4 Porphobilinogen + H2O <=> Hydroxymethylbilane + 4 Ammonia (R00084, EC 2.5.1.61). Catalysed by hydroxymethylbilane synthase: hemC (TspCOW1_24150).
(6) Hydroxymethylbilane <=> Uroporphyrinogen III. Hydroxymethylbilane <=> Uroporphyrinogen III + H2O (R03165, EC 4.2.1.75). Catalysed by uroporphyrinogen-III synthase: hemD (TspCOW1_24140).
(7) Uroporphyrinogen III <=> Coproporphyrinogen III. Uroporphyrinogen III <=> Coproporphyrinogen III + 4 CO2 (R03197, EC 4.1.1.37). Catalysed by uroporphyrinogen decarboxylase: hemE (TspCOW1_26330).
(8) Coproporphyrinogen III <=> Protoporphyrinogen IX. Coproporphyrinogen III + Oxygen <=> Protoporphyrinogen IX + 2 CO2 + 2 H2O (R03220, EC 1.3.3.3). Catalysed by coproporphyrinogen III oxidase: hemF (TspCOW1_24660). Alternatively: Coproporphyrinogen III + 2 S-Adenosyl-L-methionine <=> Protoporphyrinogen IX + 2 CO2 + 2 L-Methionine + 2 5'-Deoxyadenosine (R06895, EC 1.3.98.3). Catalysed by oxygen-independent coproporphyrinogen III oxidase: hemN (TspCOW1_11020).
(9) Protoporphyrinogen IX => Protoporphyrin. Reaction R03222 or R09489 or R12605.
(10) Protoporphyrin <=> Heme. Protoporphyrin + Fe2+ <=> Heme + 2 H+ (R00310, EC 4.98.1.1). Catalysed by protoporphyrin/coproporphyrin ferrochelatase: hemH2 (TspCOW1_32310).

## Reaction sequence 4
(1) Chorismate <=> 4-Hydroxybenzoate. 4-Hydroxybenzoate + Pyruvate <=> Chorismate (R01302, EC 4.1.3.40). Catalysed by chorismate lyase: ubiC (TspCOW1_26670).
(2) 4-Hydroxybenzoate + all-trans-Polyprenyl diphosphate <=> 4-Hydroxy-3-polyprenylbenzoate. all-trans-Polyprenyl diphosphate + 4-Hydroxybenzoate <=> 4-Hydroxy-3-polyprenylbenzoate + Diphosphate (R05000, EC 2.5.1.39). Catalysed by 4-hydroxybenzoate polyprenyltransferase: ubiA (TspCOW1_26680).
(3) 4-Hydroxy-3-polyprenylbenzoate <=> 2-Polyprenylphenol. 2-Polyprenylphenol + CO2 <=> 4-Hydroxy-3-polyprenylbenzoate (R04985, EC 4.1.1.98). Catalysed by 4-hydroxy-3-polyprenylbenzoate decarboxylase: ubiD (TspCOW1_24090); flavin prenyltransferase: ubiX (TspCOW1_19260).
(4) 2-Polyprenylphenol <=> 2-Polyprenyl-6-hydroxyphenol. 2-Polyprenylphenol + NADPH + H+ + Oxygen <=> 2-Polyprenyl-6-hydroxyphenol + NADP+ + H2O (R08768, EC 1.14.13.240). Catalysed by 2-polyprenylphenol 6-hydroxylase: TspCOW1_28810.
(5) 2-Polyprenyl-6-hydroxyphenol <=> 2-Polyprenyl-6-methoxyphenol. 2-Polyprenyl-6-hydroxyphenol + S-Adenosyl-L-methionine <=> 2-Polyprenyl-6-methoxyphenol + S-Adenosyl-L-homocysteine (R08769, EC 2.1.1.222). Catalysed by 2-polyprenyl-6-hydroxyphenyl methylase / 3-demethylubiquinone-9 3-methyltransferase: ubiG (TspCOW1_04500).
(6) 2-Polyprenyl-6-methoxyphenol <=> 2-Methoxy-6-all-trans-polyprenyl-1,4-benzoquinol. 2-Polyprenyl-6-methoxyphenol + Oxygen <=> 2-Methoxy-6-all-trans-polyprenyl-1,4-benzoquinol + H2O (R12658, EC 1.14.13.-). Catalysed by 2-octaprenyl-6-methoxyphenol hydroxylase: ubiH (TspCOW1_28800).
(7) 2-Methoxy-6-all-trans-polyprenyl-1,4-benzoquinol <=> 5-Methoxy-2-methyl-3-(all-trans-polyprenyl)benzene-1,4-diol. S-Adenosyl-L-methionine + 2-Methoxy-6-all-trans-polyprenyl-1,4-benzoquinol <=> S-Adenosyl-L-homocysteine + 5-Methoxy-2-methyl-3-(all-trans-polyprenyl)benzene-1,4-diol (R09737, EC 2.1.1.201). Catalysed by demethylmenaquinone methyltransferase / 2-methoxy-6-polyprenyl-1,4-benzoquinol methylase: ubiE (TspCOW1_24430).
(8) 5-Methoxy-2-methyl-3-(all-trans-polyprenyl)benzene-1,4-diol <=> 3-Demethylubiquinol. 5-Methoxy-2-methyl-3-(all-trans-polyprenyl)benzene-1,4-diol + Reduced acceptor + Oxygen <=> 3-Demethylubiquinol + Acceptor + H2O (R12067, EC 1.14.99.60). Catalysed by 3-demethoxyubiquinol 3-hydroxylase: coq7 (TspCOW1_28640).
(9) 3-Demethylubiquinol <=> Ubiquinol. S-Adenosyl-L-methionine + 3-Demethylubiquinol <=> S-Adenosyl-L-homocysteine + Ubiquinol (R12657, EC 2.1.1.64). Catalysed by 2-polyprenyl-6-hydroxyphenyl methylase / 3-demethylubiquinone-9 3-methyltransferase: ubiG.

## Reaction sequence 5
(1) L-Glutamyl-tRNA(Glu) <=> (S)-4-Amino-5-oxopentanoate. Reaction R04109 (hemA), as in step 2 of reaction sequence 3.
(2) (S)-4-Amino-5-oxopentanoate <=> 5-Aminolevulinate. Reaction R02272 (hemL), as in step 3 of reaction sequence 3.
(3) 5-Aminolevulinate <=> Porphobilinogen. Reaction R00036 (hemB), as in step 4 of reaction sequence 3.
(4) Porphobilinogen <=> Hydroxymethylbilane. Reaction R00084 (hemC), as in step 5 of reaction sequence 3.
(5) Hydroxymethylbilane <=> Uroporphyrinogen III. Reaction R03165 (hemD), as in step 6 of reaction sequence 3.
(6) Uroporphyrinogen III <=> Precorrin 2. 2 S-Adenosyl-L-methionine + Uroporphyrinogen III <=> 2 S-Adenosyl-L-homocysteine + Precorrin 2 (R03194, EC 2.1.1.107). Catalysed by uroporphyrin-III C-methyltransferase / precorrin-2 dehydrogenase / sirohydrochlorin ferrochelatase: cysG (TspCOW1_06890), TspCOW1_22780; uroporphyrin-III C-methyltransferase: TspCOW1_24130.
(7) Precorrin 2 <=> Sirohydrochlorin. Precorrin 2 + NAD+ <=> Sirohydrochlorin + NADH + H+ (R03947, EC 1.3.1.76). Catalysed by uroporphyrin-III C-methyltransferase / precorrin-2 dehydrogenase / sirohydrochlorin ferrochelatase: cysG, TspCOW1_22780.
(8) Sirohydrochlorin <=> Siroheme. Siroheme + 2 H+ <=> Fe2+ + Sirohydrochlorin (R02864, EC 4.99.1.4). Catalysed by uroporphyrin-III C-methyltransferase / precorrin-2 dehydrogenase / sirohydrochlorin ferrochelatase: cysG, TspCOW1_22780.

## Reaction sequence 6
(1) Phosphoenolpyruvate + D-Erythrose 4-phosphate <=> 2-Dehydro-3-deoxy-D-arabino-heptonate 7-phosphate. Phosphoenolpyruvate + D-Erythrose 4-phosphate + H2O <=> 2-Dehydro-3-deoxy-D-arabino-heptonate 7-phosphate + Orthophosphate (R01826, EC 2.5.1.54). Catalysed by 3-deoxy-7-phosphoheptulonate synthase: aroG (TspCOW1_05030); 3-deoxy-7-phosphoheptulonate synthase: aroF (TspCOW1_08550).
(2) 2-Dehydro-3-deoxy-D-arabino-heptonate 7-phosphate <=> 3-Dehydroquinate. 2-Dehydro-3-deoxy-D-arabino-heptonate 7-phosphate <=> 3-Dehydroquinate + Orthophosphate (R03083, EC 4.2.3.4). Catalysed by 3-dehydroquinate synthase: aroB (TspCOW1_26390).
(3) 3-Dehydroquinate <=> 3-Dehydroshikimate. 3-Dehydroquinate <=> 3-Dehydroshikimate + H2O (R03084, EC 4.2.1.10). Catalysed by 3-dehydroquinate dehydratase II: aroQ (TspCOW1_18740).
(4) 3-Dehydroshikimate <=> Shikimate. Shikimate + NADP+ <=> 3-Dehydroshikimate + NADPH + H+ (R02413, EC 1.1.1.25). Catalysed by shikimate dehydrogenase: aroE (TspCOW1_24720).
(5) Shikimate <=> Shikimate 3-phosphate. ATP + Shikimate <=> ADP + Shikimate 3-phosphate (R02412, EC 2.7.1.71). Catalysed by shikimate kinase: aroK (TspCOW1_26400).
(6) Shikimate 3-phosphate <=> 5-O-(1-Carboxyvinyl)-3-phosphoshikimate. Phosphoenolpyruvate + Shikimate 3-phosphate <=> Orthophosphate + 5-O-(1-Carboxyvinyl)-3-phosphoshikimate (R03460, EC 2.5.1.19). Catalysed by 3-phosphoshikimate 1-carboxyvinyltransferase: TspCOW1_04620.
(7) 5-O-(1-Carboxyvinyl)-3-phosphoshikimate <=> Chorismate. 5-O-(1-Carboxyvinyl)-3-phosphoshikimate <=> Chorismate + Orthophosphate (R01714, EC 4.2.3.5). Catalysed by chorismate synthase: aroC (TspCOW1_11000).

## Reaction sequence 7
(1) Chorismate <=> Anthranilate. Chorismate + Ammonia <=> Anthranilate + Pyruvate + H2O (R00985, EC 4.1.3.27). Catalysed by anthranilate synthase component I: TspCOW1_28560; anthranilate synthase component II: TspCOW1_28570. Alternatively: Chorismate + L-Glutamine <=> Anthranilate + Pyruvate + L-Glutamate (R00986, EC 4.1.3.27). Catalysed by anthranilate synthase component I: TspCOW1_28560; anthranilate synthase component II: TspCOW1_28570.
(2) Anthranilate <=> N-(5-Phospho-D-ribosyl)anthranilate. N-(5-Phospho-D-ribosyl)anthranilate + Diphosphate <=> Anthranilate + 5-Phospho-alpha-D-ribose 1-diphosphate (R01073, EC 2.4.2.18). Catalysed by anthranilate phosphoribosyltransferase: trpD (TspCOW1_28580).
(3) N-(5-Phospho-D-ribosyl)anthranilate <=> 1-(2-Carboxyphenylamino)-1-deoxy-D-ribulose 5-phosphate (R03509, EC 5.3.1.24). Catalysed by phosphoribosylanthranilate isomerase: trpF (TspCOW1_10830).
(4) 1-(2-Carboxyphenylamino)-1-deoxy-D-ribulose 5-phosphate <=> Indoleglycerol phosphate. 1-(2-Carboxyphenylamino)-1-deoxy-D-ribulose 5-phosphate <=> Indoleglycerol phosphate + CO2 + H2O (R03508, EC 4.1.1.48). Catalysed by indole-3-glycerol phosphate synthase: trpC (TspCOW1_28590).
(5) Indoleglycerol phosphate <=> L-Tryptophan. L-Serine + Indoleglycerol phosphate <=> L-Tryptophan + D-Glyceraldehyde 3-phosphate + H2O (R02722, EC 4.2.1.20). Catalysed by tryptophan synthase alpha chain: trpA (TspCOW1_10810); tryptophan synthase beta chain: trpB_1 (TspCOW1_10820); tryptophan synthase beta chain: trpB_2 (TspCOW1_16490).

## Reaction sequence 8
(1) 3-Methyl-2-oxobutanoic acid + Acetyl-CoA <=> alpha-Isopropylmalate. alpha-Isopropylmalate + CoA <=> Acetyl-CoA + 3-Methyl-2-oxobutanoic acid + H2O (R01213, EC 2.3.3.13). Catalysed by 2-isopropylmalate synthase: leuA (TspCOW1_32220).
(2) alpha-Isopropylmalate <=> (2R,3S)-3-Isopropylmalate. alpha-Isopropylmalate <=> 2-Isopropylmaleate + H2O (R03968, EC 4.2.1.33). Catalysed by 3-isopropylmalate/(R)-2-methylmalate dehydratase large subunit: leuC (TspCOW1_10930); 3-isopropylmalate/(R)-2-methylmalate dehydratase small subunit: leuD (TspCOW1_10920). Then: (2R,3S)-3-Isopropylmalate <=> 2-Isopropylmaleate + H2O (R04001, EC 4.2.1.33). Catalysed by 3-isopropylmalate/(R)-2-methylmalate dehydratase large subunit: leuC; 3-isopropylmalate/(R)-2-methylmalate dehydratase small subunit: leuD.
(3) (2R,3S)-3-Isopropylmalate => 4-Methyl-2-oxopentanoate. (2R,3S)-3-Isopropylmalate + NAD+ <=> (2S)-2-Isopropyl-3-oxosuccinate + NADH + H+ (R04426, EC 1.1.1.85). Catalysed by 3-isopropylmalate dehydrogenase: leuB (TspCOW1_10910). Then: 4-Methyl-2-oxopentanoate + CO2 <=> (2S)-2-Isopropyl-3-oxosuccinate (R01652). Non-enzymatic.

## Reaction sequence 9
(1) D-Glucose 1-phosphate <=> dTDP-glucose. dTTP + D-Glucose 1-phosphate <=> Diphosphate + dTDP-glucose (R02328, EC 2.7.7.24). Catalysed by glucose-1-phosphate thymidylyltransferase: rmlA (TspCOW1_21230).
(2) dTDP-glucose <=> dTDP-4-oxo-6-deoxy-D-glucose. dTDP-glucose <=> dTDP-4-oxo-6-deoxy-D-glucose + H2O (R06513, EC 4.2.1.46). Catalysed by dTDP-glucose 4,6-dehydratase: TspCOW1_21200.
(3) dTDP-4-oxo-6-deoxy-D-glucose <=> dTDP-4-dehydro-beta-L-rhamnose (R06514, EC 5.1.3.13). Catalysed by dTDP-4-dehydrorhamnose 3,5-epimerase: rfbC (TspCOW1_21220).
(4) dTDP-4-dehydro-beta-L-rhamnose <=> dTDP-L-rhamnose. dTDP-L-rhamnose + NADP+ <=> dTDP-4-dehydro-beta-L-rhamnose + NADPH + H+ (R02777, EC 1.1.1.133). Catalysed by dTDP-4-dehydrorhamnose reductase: rfbD (TspCOW1_21210).

## Reaction sequence 10 (genes listed for only part of it)
(1) GTP <=> 2,5-Diamino-6-(5-phospho-D-ribosylamino)pyrimidin-4(3H)-one. GTP + 4 H2O <=> Formate + 2,5-Diamino-6-(5-phospho-D-ribosylamino)pyrimidin-4(3H)-one + 2 Orthophosphate (R00425, EC 3.5.4.25). Catalysed by 3,4-dihydroxy 2-butanone 4-phosphate synthase / GTP cyclohydrolase II: ribB (TspCOW1_14770).
(2) 2,5-Diamino-6-(5-phospho-D-ribosylamino)pyrimidin-4(3H)-one <=> 5-Amino-6-(5'-phosphoribosylamino)uracil. 2,5-Diamino-6-(5-phospho-D-ribosylamino)pyrimidin-4(3H)-one + H2O <=> 5-Amino-6-(5'-phosphoribosylamino)uracil + Ammonia (R03459, EC 3.5.4.26). Catalysed by diaminohydroxyphosphoribosylaminopyrimidine deaminase / 5-amino-6-(5-phosphoribosylamino)uracil reductase: ribD (TspCOW1_14790).
(3) 5-Amino-6-(5'-phosphoribosylamino)uracil <=> 5-Amino-6-(5'-phospho-D-ribitylamino)uracil. 5-Amino-6-(5'-phospho-D-ribitylamino)uracil + NADP+ <=> 5-Amino-6-(5'-phosphoribosylamino)uracil + NADPH + H+ (R03458, EC 1.1.1.193). Catalysed by diaminohydroxyphosphoribosylaminopyrimidine deaminase / 5-amino-6-(5-phosphoribosylamino)uracil reductase: ribD.
(4) 5-Amino-6-(5'-phospho-D-ribitylamino)uracil <=> 5-Amino-6-(1-D-ribitylamino)uracil. Reaction R07280.
(5) New starting compound: D-Ribulose 5-phosphate <=> L-3,4-Dihydroxybutan-2-one 4-phosphate. D-Ribulose 5-phosphate <=> L-3,4-Dihydroxybutan-2-one 4-phosphate + Formate (R07281, EC 4.1.99.12). Catalysed by 3,4-dihydroxy 2-butanone 4-phosphate synthase / GTP cyclohydrolase II: ribB.
(6) 5-Amino-6-(1-D-ribitylamino)uracil + L-3,4-Dihydroxybutan-2-one 4-phosphate <=> 6,7-Dimethyl-8-(D-ribityl)lumazine. 5-Amino-6-(1-D-ribitylamino)uracil + L-3,4-Dihydroxybutan-2-one 4-phosphate <=> 6,7-Dimethyl-8-(D-ribityl)lumazine + 2 H2O + Orthophosphate (R04457, EC 2.5.1.78). Catalysed by 6,7-dimethyl-8-ribityllumazine synthase: ribH (TspCOW1_14760).
(7) 6,7-Dimethyl-8-(D-ribityl)lumazine <=> Riboflavin. 2 6,7-Dimethyl-8-(D-ribityl)lumazine <=> Riboflavin + 5-Amino-6-(1-D-ribitylamino)uracil (R00066, EC 2.5.1.9). Catalysed by riboflavin synthase: ribC (TspCOW1_14780).
(8) Riboflavin <=> FMN. ATP + Riboflavin <=> ADP + FMN (R00549, EC 2.7.1.26). Catalysed by riboflavin kinase / FMN adenylyltransferase: TspCOW1_17540.
(9) FMN <=> FAD. ATP + FMN <=> Diphosphate + FAD (R00161, EC 2.7.7.2). Catalysed by riboflavin kinase / FMN adenylyltransferase: TspCOW1_17540.

## Reaction sequence 11 (genes listed for only part of it)
(1) D-Glyceraldehyde 3-phosphate + Pyruvate <=> 1-Deoxy-D-xylulose 5-phosphate. Pyruvate + D-Glyceraldehyde 3-phosphate <=> 1-Deoxy-D-xylulose 5-phosphate + CO2 (R05636, EC 2.2.1.7). Catalysed by 1-deoxy-D-xylulose-5-phosphate synthase: dxs (TspCOW1_14690).
(2) 1-Deoxy-D-xylulose 5-phosphate <=> 2-C-Methyl-D-erythritol 4-phosphate. 2-C-Methyl-D-erythritol 4-phosphate + NADP+ <=> 1-Deoxy-D-xylulose 5-phosphate + NADPH + H+ (R05688, EC 1.1.1.267). Catalysed by 1-deoxy-D-xylulose-5-phosphate reductoisomerase: dxr (TspCOW1_05800).
(3) 2-C-Methyl-D-erythritol 4-phosphate <=> 4-(Cytidine 5'-diphospho)-2-C-methyl-D-erythritol. 2-C-Methyl-D-erythritol 4-phosphate + CTP <=> 4-(Cytidine 5'-diphospho)-2-C-methyl-D-erythritol + Diphosphate (R05633, EC 2.7.7.60). Catalysed by 2-C-methyl-D-erythritol 4-phosphate cytidylyltransferase: ispD (TspCOW1_06000).
(4) 4-(Cytidine 5'-diphospho)-2-C-methyl-D-erythritol <=> 2-Phospho-4-(cytidine 5'-diphospho)-2-C-methyl-D-erythritol. 4-(Cytidine 5'-diphospho)-2-C-methyl-D-erythritol + ATP <=> 2-Phospho-4-(cytidine 5'-diphospho)-2-C-methyl-D-erythritol + ADP (R05634, EC 2.7.1.148). Catalysed by 4-diphosphocytidyl-2-C-methyl-D-erythritol kinase: ispE (TspCOW1_29610).
(5) 2-Phospho-4-(cytidine 5'-diphospho)-2-C-methyl-D-erythritol <=> 2-C-Methyl-D-erythritol 2,4-cyclodiphosphate. 2-Phospho-4-(cytidine 5'-diphospho)-2-C-methyl-D-erythritol <=> 2-C-Methyl-D-erythritol 2,4-cyclodiphosphate + CMP (R05637, EC 4.6.1.12). Catalysed by 2-C-methyl-D-erythritol 2,4-cyclodiphosphate synthase: ispF (TspCOW1_06010).
(6) 2-C-Methyl-D-erythritol 2,4-cyclodiphosphate <=> 1-Hydroxy-2-methyl-2-butenyl 4-diphosphate. 2-C-Methyl-D-erythritol 2,4-cyclodiphosphate + 2 Reduced ferredoxin <=> 1-Hydroxy-2-methyl-2-butenyl 4-diphosphate + H2O + 2 Oxidized ferredoxin (R08689, EC 1.17.7.1). Catalysed by (E)-4-hydroxy-3-methylbut-2-enyl-diphosphate synthase: ispG (TspCOW1_17840). Alternatively: 1-Hydroxy-2-methyl-2-butenyl 4-diphosphate + H2O + Oxidized flavodoxin <=> 2-C-Methyl-D-erythritol 2,4-cyclodiphosphate + Reduced flavodoxin (R10859, EC 1.17.7.3). Catalysed by (E)-4-hydroxy-3-methylbut-2-enyl-diphosphate synthase: ispG.
(7) 1-Hydroxy-2-methyl-2-butenyl 4-diphosphate <=> Isopentenyl diphosphate. 1-Hydroxy-2-methyl-2-butenyl 4-diphosphate + 2 Reduced ferredoxin + 2 H+ <=> Isopentenyl diphosphate + 2 Oxidized ferredoxin + H2O (R05884, EC 1.17.7.4). Catalysed by 4-hydroxy-3-methylbut-2-en-1-yl diphosphate reductase: ispH (TspCOW1_17500).
(8) Isopentenyl diphosphate <=> Dimethylallyl diphosphate. Reaction R01123.

## Reaction sequence 12
(1) Chorismate <=> 4-Hydroxybenzoate. Reaction R01302 (ubiC), as in step 1 of reaction sequence 4.
(2) 4-Hydroxybenzoate + all-trans-Polyprenyl diphosphate <=> 4-Hydroxy-3-polyprenylbenzoate. Reaction R05000 (ubiA), as in step 2 of reaction sequence 4.
(3) 4-Hydroxy-3-polyprenylbenzoate <=> 2-Polyprenylphenol. Reaction R04985 (ubiD, ubiX), as in step 3 of reaction sequence 4.
(4) 2-Polyprenylphenol <=> 2-Polyprenyl-6-hydroxyphenol. 2-Polyprenylphenol + Prephenate + Acceptor <=> 2-Polyprenyl-6-hydroxyphenol + Phenylpyruvate + CO2 + Reduced acceptor (R13439, EC 1.97.1.15). Catalysed by 2-(all-trans-polyprenyl)phenol 6-hydroxylase (prephenate) UbiU: TspCOW1_22570; 2-(all-trans-polyprenyl)phenol 6-hydroxylase (prephenate) UbiV: TspCOW1_22560.
(5) 2-Polyprenyl-6-hydroxyphenol <=> 2-Polyprenyl-6-methoxyphenol. Reaction R08769 (ubiG), as in step 5 of reaction sequence 4.
(6) 2-Polyprenyl-6-methoxyphenol <=> 2-Methoxy-6-all-trans-polyprenyl-1,4-benzoquinol. 2-Polyprenyl-6-methoxyphenol + Prephenate + Acceptor <=> 2-Methoxy-6-all-trans-polyprenyl-1,4-benzoquinol + Phenylpyruvate + CO2 + Reduced acceptor (R13440, EC 1.97.1.15). Catalysed by 2-(all-trans-polyprenyl)phenol 6-hydroxylase (prephenate) UbiU: TspCOW1_22570; 2-(all-trans-polyprenyl)phenol 6-hydroxylase (prephenate) UbiV: TspCOW1_22560.
(7) 2-Methoxy-6-all-trans-polyprenyl-1,4-benzoquinol <=> 5-Methoxy-2-methyl-3-(all-trans-polyprenyl)benzene-1,4-diol. Reaction R09737 (ubiE), as in step 7 of reaction sequence 4.
(8) 5-Methoxy-2-methyl-3-(all-trans-polyprenyl)benzene-1,4-diol <=> 3-Demethylubiquinol. 5-Methoxy-2-methyl-3-(all-trans-polyprenyl)benzene-1,4-diol + Prephenate + Acceptor <=> 3-Demethylubiquinol + Phenylpyruvate + CO2 + Reduced acceptor (R13441, EC 1.97.1.15). Catalysed by 2-(all-trans-polyprenyl)phenol 6-hydroxylase (prephenate) UbiU: TspCOW1_22570; 2-(all-trans-polyprenyl)phenol 6-hydroxylase (prephenate) UbiV: TspCOW1_22560.
(9) 3-Demethylubiquinol <=> Ubiquinol. Reaction R12657 (ubiG), as in step 9 of reaction sequence 4.

## Reaction sequence 13 (genes listed for only part of it)
(1) L-Aspartate <=> 4-Phospho-L-aspartate. ATP + L-Aspartate <=> ADP + 4-Phospho-L-aspartate (R00480, EC 2.7.2.4). Catalysed by aspartate kinase: lysC (TspCOW1_01440).
(2) 4-Phospho-L-aspartate <=> L-Aspartate 4-semialdehyde. L-Aspartate 4-semialdehyde + Orthophosphate + NADP+ <=> 4-Phospho-L-aspartate + NADPH + H+ (R02291, EC 1.2.1.11). Catalysed by aspartate-semialdehyde dehydrogenase: asd (TspCOW1_10900).
(3) L-Aspartate 4-semialdehyde <=> (2S,4S)-4-Hydroxy-2,3,4,5-tetrahydrodipicolinate. L-Aspartate 4-semialdehyde + Pyruvate <=> (2S,4S)-4-Hydroxy-2,3,4,5-tetrahydrodipicolinate + H2O (R10147, EC 4.3.3.7). Catalysed by 4-hydroxy-tetrahydrodipicolinate synthase: dapA (TspCOW1_14920).
(4) (2S,4S)-4-Hydroxy-2,3,4,5-tetrahydrodipicolinate <=> 2,3,4,5-Tetrahydrodipicolinate. 2,3,4,5-Tetrahydrodipicolinate + NAD+ + H2O <=> (2S,4S)-4-Hydroxy-2,3,4,5-tetrahydrodipicolinate + NADH + H+ (R04198, EC 1.17.1.8). Catalysed by 4-hydroxy-tetrahydrodipicolinate reductase: dapB (TspCOW1_09650). Alternatively: 2,3,4,5-Tetrahydrodipicolinate + NADP+ + H2O <=> (2S,4S)-4-Hydroxy-2,3,4,5-tetrahydrodipicolinate + NADPH + H+ (R04199, EC 1.17.1.8). Catalysed by 4-hydroxy-tetrahydrodipicolinate reductase: dapB.
(5) 2,3,4,5-Tetrahydrodipicolinate <=> LL-2,6-Diaminoheptanedioate. Reaction R07613.
(6) LL-2,6-Diaminoheptanedioate <=> meso-2,6-Diaminoheptanedioate (R02735, EC 5.1.1.7). Catalysed by diaminopimelate epimerase: dapF (TspCOW1_24340).
(7) meso-2,6-Diaminoheptanedioate <=> L-Lysine. meso-2,6-Diaminoheptanedioate <=> L-Lysine + CO2 (R00451, EC 4.1.1.20). Catalysed by diaminopimelate decarboxylase: lysA (TspCOW1_24320).

## Reaction sequence 14 (genes listed for only part of it)
(1) L-Aspartate <=> 4-Phospho-L-aspartate. Reaction R00480 (lysC), as in step 1 of reaction sequence 13.
(2) 4-Phospho-L-aspartate <=> L-Aspartate 4-semialdehyde. Reaction R02291 (asd), as in step 2 of reaction sequence 13.
(3) L-Aspartate 4-semialdehyde <=> L-Homoserine. L-Homoserine + NAD+ <=> L-Aspartate 4-semialdehyde + NADH + H+ (R01773, EC 1.1.1.3). Catalysed by homoserine dehydrogenase: hom (TspCOW1_06200). Alternatively: L-Homoserine + NADP+ <=> L-Aspartate 4-semialdehyde + NADPH + H+ (R01775, EC 1.1.1.3). Catalysed by homoserine dehydrogenase: hom.
(4) L-Homoserine <=> O-Phospho-L-homoserine. Reaction R01771.
(5) O-Phospho-L-homoserine <=> L-Threonine. O-Phospho-L-homoserine + H2O <=> L-Threonine + Orthophosphate (R01466, EC 4.2.3.1). Catalysed by threonine synthase: thrC (TspCOW1_06210).

## Reaction sequence 15 (genes listed for only part of it)
(1) Ammonia <=> L-Glutamine. ATP + L-Glutamate + Ammonia <=> ADP + Orthophosphate + L-Glutamine (R00253, EC 6.3.1.2). Catalysed by glutamine synthetase: TspCOW1_25390.
(2) L-Glutamine <=> Carbamoyl phosphate. 2 ATP + L-Glutamine + HCO3- + H2O <=> 2 ADP + Orthophosphate + L-Glutamate + Carbamoyl phosphate (R00575, EC 6.3.5.5). Catalysed by carbamoyl-phosphate synthase large subunit: carB (TspCOW1_09630); carbamoyl-phosphate synthase small subunit: carA (TspCOW1_09640).
(3) Carbamoyl phosphate <=> L-Citrulline. Carbamoyl phosphate + L-Ornithine <=> Orthophosphate + L-Citrulline (R01398, EC 2.1.3.3). Catalysed by ornithine carbamoyltransferase: argF (TspCOW1_32660).
(4) L-Citrulline <=> N-(L-Arginino)succinate. ATP + L-Citrulline + L-Aspartate <=> AMP + Diphosphate + N-(L-Arginino)succinate (R01954, EC 6.3.4.5). Catalysed by argininosuccinate synthase: argG (TspCOW1_32600).
(5) N-(L-Arginino)succinate <=> L-Arginine. N-(L-Arginino)succinate <=> Fumarate + L-Arginine (R01086, EC 4.3.2.1). Catalysed by argininosuccinate lyase: argH (TspCOW1_24190).
(6) L-Arginine <=> CO2 + Ammonia. Reaction R13308.

## Reaction sequence 16 (genes listed for only part of it)
(1) L-Valine <=> 3-Methyl-2-oxobutanoic acid. Reaction R01214 (ilvE), as in step 5 of reaction sequence 1.
(2) 3-Methyl-2-oxobutanoic acid <=> 2-Dehydropantoate. 5,10-Methylenetetrahydrofolate + 3-Methyl-2-oxobutanoic acid + H2O <=> Tetrahydrofolate + 2-Dehydropantoate (R01226, EC 2.1.2.11). Catalysed by 3-methyl-2-oxobutanoate hydroxymethyltransferase: panB (TspCOW1_32450).
(3) 2-Dehydropantoate <=> (R)-Pantoate. Reaction R02472.
(4) New starting compound: L-Aspartate <=> beta-Alanine. L-Aspartate <=> beta-Alanine + CO2 (R00489, EC 4.1.1.11). Catalysed by aspartate 1-decarboxylase: panD (TspCOW1_32470).
(5) (R)-Pantoate + beta-Alanine <=> Pantothenate. ATP + (R)-Pantoate + beta-Alanine <=> AMP + Diphosphate + Pantothenate (R02473, EC 6.3.2.1). Catalysed by pantoate--beta-alanine ligase: panC (TspCOW1_32460).

## Reaction sequence 17
(1) Dimethylallyl diphosphate + Isopentenyl diphosphate <=> Geranyl diphosphate. Dimethylallyl diphosphate + Isopentenyl diphosphate <=> Diphosphate + Geranyl diphosphate (R01658, EC 2.5.1.1). Catalysed by geranylgeranyl diphosphate synthase, type II: TspCOW1_14680.
(2) Geranyl diphosphate + Isopentenyl diphosphate <=> trans,trans-Farnesyl diphosphate. Geranyl diphosphate + Isopentenyl diphosphate <=> Diphosphate + trans,trans-Farnesyl diphosphate (R02003, EC 2.5.1.10). Catalysed by geranylgeranyl diphosphate synthase, type II: TspCOW1_14680.
(3) trans,trans-Farnesyl diphosphate + Isopentenyl diphosphate <=> Geranylgeranyl diphosphate. trans,trans-Farnesyl diphosphate + Isopentenyl diphosphate <=> Diphosphate + Geranylgeranyl diphosphate (R02061, EC 2.5.1.29). Catalysed by geranylgeranyl diphosphate synthase, type II: TspCOW1_14680.

## Reaction sequence 18 (genes listed for only part of it)
(1) D-Glucose 1-phosphate <=> ADP-glucose. ATP + D-Glucose 1-phosphate <=> Diphosphate + ADP-glucose (R00948, EC 2.7.7.27). Catalysed by glucose-1-phosphate adenylyltransferase: glgC (TspCOW1_11190), glgC2 (TspCOW1_32260).
(2) ADP-glucose <=> Amylose. ADP-glucose + Amylose <=> ADP + Amylose (R02421, EC 2.4.1.21). Catalysed by starch synthase: glgA (TspCOW1_16830).
(3) Amylose <=> Starch (R02110, EC 2.4.1.18). Catalysed by 1,4-alpha-glucan branching enzyme: glgB (TspCOW1_11200).
(4) Starch <=> Maltodextrin. Reaction R11261.
(5) Maltodextrin <=> 1-alpha-D-[(1->4)-alpha-D-Glucosyl](n-1)-alpha-D-glucopyranoside. Reaction R01824.
(6) 1-alpha-D-[(1->4)-alpha-D-Glucosyl](n-1)-alpha-D-glucopyranoside <=> alpha,alpha-Trehalose. Reaction R11256.

## Further reactions
Geranylgeranyl diphosphate <=> Prephytoene diphosphate. 2 Geranylgeranyl diphosphate <=> Diphosphate + Prephytoene diphosphate (R02065, EC 2.5.1.32). Catalysed by 15-cis-phytoene synthase: TspCOW1_04460.
Prephytoene diphosphate <=> 15-cis-Phytoene. Prephytoene diphosphate <=> Diphosphate + 15-cis-Phytoene (R04218, EC 2.5.1.32). Catalysed by 15-cis-phytoene synthase: TspCOW1_04460.
Acetyl-CoA <=> Acetoacetyl-CoA. 2 Acetyl-CoA <=> CoA + Acetoacetyl-CoA (R00238, EC 2.3.1.9). Catalysed by acetyl-CoA C-acetyltransferase: TspCOW1_07970.
trans-Anhydromevalonate 5-phosphate <=> Isopentenyl phosphate. trans-Anhydromevalonate 5-phosphate <=> Isopentenyl phosphate + CO2 (R12895, EC 4.1.1.126). Catalysed by flavin prenyltransferase: ubiX.
D-Ribulose 1,5-bisphosphate <=> 2-Phosphoglycolate + 3-Phospho-D-glycerate. D-Ribulose 1,5-bisphosphate + Oxygen <=> 3-Phospho-D-glycerate + 2-Phosphoglycolate (R03140, EC 4.1.1.39). Catalysed by ribulose-bisphosphate carboxylase large chain: cbbL_1 (TspCOW1_19810), cbbL_2 (TspCOW1_22440); ribulose-bisphosphate carboxylase small chain: rbcS_1 (TspCOW1_19800), TspCOW1_20130, rbcS_2 (TspCOW1_22430).
2-Phosphoglycolate <=> Glycolate. 2-Phosphoglycolate + H2O <=> Glycolate + Orthophosphate (R01334, EC 3.1.3.18). Catalysed by phosphoglycolate phosphatase: TspCOW1_08280, TspCOW1_28550.
Glycolate + Oxygen <=> Glyoxylate + Hydrogen peroxide (R00475, EC 1.1.3.15). Catalysed by glycolate dehydrogenase FAD-linked subunit: glcD (TspCOW1_08750); glycolate dehydrogenase FAD-binding subunit: glcE (TspCOW1_08760); glycolate dehydrogenase iron-sulfur subunit: TspCOW1_08770.
Glyoxylate + L-Glutamate <=> 2-Oxoglutarate + Glycine. Glycine + 2-Oxoglutarate <=> Glyoxylate + L-Glutamate (R00372, EC 2.6.1.44). Catalysed by alanine-glyoxylate transaminase / serine-glyoxylate transaminase / serine-pyruvate transaminase: agxT (TspCOW1_10480).
Glycine <=> L-Serine. 5,10-Methylenetetrahydrofolate + Glycine + H2O <=> Tetrahydrofolate + L-Serine (R00945, EC 2.1.2.1). Catalysed by glycine hydroxymethyltransferase: glyA1 (TspCOW1_14810).
L-Serine + Glyoxylate <=> Hydroxypyruvate + Glycine (R00588, EC 2.6.1.45). Catalysed by alanine-glyoxylate transaminase / serine-glyoxylate transaminase / serine-pyruvate transaminase: agxT.
Hydroxypyruvate <=> D-Glycerate. D-Glycerate + NAD+ <=> Hydroxypyruvate + NADH + H+ (R01388, EC 1.1.1.29). Catalysed by glycerate dehydrogenase: hprA (TspCOW1_18340).
Glycine <=> Ammonia. Glycine + Tetrahydrofolate + NAD+ <=> 5,10-Methylenetetrahydrofolate + Ammonia + CO2 + NADH + H+ (R01221, EC 1.4.1.27). Catalysed by glycine cleavage system P protein (glycine dehydrogenase) subunit 1: gcvPA (TspCOW1_28850); glycine cleavage system P protein (glycine dehydrogenase) subunit 2: gcvPB (TspCOW1_28870); dihydrolipoyl dehydrogenase: lpdG (TspCOW1_07710), TspCOW1_27510, TspCOW1_32580; glycine cleavage system T protein (aminomethyltransferase): gcvT (TspCOW1_28830); glycine cleavage system H protein: gcvH (TspCOW1_28840).
Demethylmenaquinol <=> Menaquinol. Demethylmenaquinol + S-Adenosyl-L-methionine <=> Menaquinol + S-Adenosyl-L-homocysteine (R09736, EC 2.1.1.163). Catalysed by demethylmenaquinone methyltransferase / 2-methoxy-6-polyprenyl-1,4-benzoquinol methylase: ubiE.
D-Fructose 6-phosphate <=> D-Mannose 6-phosphate. D-Mannose 6-phosphate <=> D-Fructose 6-phosphate (R00772, EC 5.3.1.8). Catalysed by mannose-1-phosphate guanylyltransferase / mannose-6-phosphate isomerase: xanB (TspCOW1_04700).
D-Mannose 6-phosphate <=> D-Mannose 1-phosphate (R01818, EC 5.4.2.8). Catalysed by phosphomannomutase: manB (TspCOW1_21340); phosphomannomutase / phosphoglucomutase: TspCOW1_27640.
D-Mannose 1-phosphate <=> GDP-mannose. GTP + D-Mannose 1-phosphate <=> Diphosphate + GDP-mannose (R00885, EC 2.7.7.13). Catalysed by mannose-1-phosphate guanylyltransferase / mannose-6-phosphate isomerase: xanB.
Indoleglycerol phosphate <=> Indole. Indoleglycerol phosphate <=> Indole + D-Glyceraldehyde 3-phosphate (R02340, EC 4.2.1.20). Catalysed by tryptophan synthase alpha chain: trpA; tryptophan synthase beta chain: trpB_1; tryptophan synthase beta chain: trpB_2.
L-Methionine <=> S-Adenosyl-L-methionine. Orthophosphate + Diphosphate + S-Adenosyl-L-methionine <=> ATP + L-Methionine + H2O (R00177, EC 2.5.1.6). Catalysed by S-adenosylmethionine synthetase: metK_1 (TspCOW1_02640), metK_2 (TspCOW1_28080).
Acetyl-CoA + Oxaloacetate <=> Citrate. Citrate + CoA <=> Acetyl-CoA + H2O + Oxaloacetate (R00351, EC 2.3.3.1, 2.3.3.5). Catalysed by citrate synthase: gltA_1 (TspCOW1_08090); 2-methylcitrate synthase: gltA_2 (TspCOW1_30600).

The pathway described above: Biosynthesis of secondary metabolites - Thiohalobacter sp. COW1
KEGG pathway thic01110
Class: Pathway map
